Aminoacyl-tRNA biosynthesis in an organism or community that the file does not name
Subsystem of allWorkspace (diCenzo-GC/Tn-Core), a genome-scale metabolic model of an organism or community that the file does not name. It holds 21 reactions and 22 genes.
The model file names no subsystems; reactions are grouped by the subsystem or pathway that their identifiers have in BiGG, VMH, KEGG or MetaCyc, so a group may be only a fragment of its pathway.

reaction | equation | compartment | EC | gene rule | PMID
rxn06300: L-Alanyl-tRNA(Ala) synthetase | H+ + ATP + L-Alanine + tRNA(Ala) -> PPi + AMP + L-Alanyl-tRNA | cytosol | 6.1.1.7 | smc00475 | -
rxn06432: L-Arginyl-tRNA(Arg) synthetase | H+ + ATP + L-Arginine + tRNA(Arg) -> PPi + AMP + L-Arginyl-tRNA | cytosol | 6.1.1.19 | smc02073 | -
rxn06433: L-Aspartyl-tRNA(Asn) synthetase | H+ + ATP + L-Aspartate + tRNA(Asp) -> PPi + AMP + Asp-tRNA(Asn) | cytosol | 6.1.1.23 | unknown gene | -
rxn11595: L-Aspartyl-tRNA(Asn) amidotransferase | ATP + H2O + L-Asparagine + Asp-tRNA(Asn) -> H+ + ADP + Phosphate + L-Glutamate + Asn-tRNA(Asn) | cytosol | 6.3.5.6 | smc01350 and smc01352 and smc01353 | -
rxn06436: L-Glutamyl-tRNA(Gln) synthetase | H+ + ATP + L-Glutamate + tRNA(Gln) -> PPi + AMP + Glu-tRNA(Gln) | cytosol | 6.1.1.24 | unknown gene | -
rxn10534: L-Glutamyl-tRNA(Gln) amidotransferase | ATP + H2O + L-Glutamine + Glu-tRNA(Gln) -> H+ + ADP + Phosphate + L-Glutamate + Gln-tRNA(Gln) | cytosol | 6.3.5.7 | smc01350 and smc01352 and smc01353 | -
rxn06936: L-Aspartyl-tRNA(Asp) synthetase | H+ + ATP + L-Aspartate + tRNA(Asp) -> PPi + AMP + L-Aspartyl-tRNA(Asp) | cytosol | 6.1.1.12, 6.1.1.23 | smc01756 | -
rxn06435: L-Cysteinyl-tRNA(Cys) synthetase | H+ + ATP + L-Cysteine + tRNA(Cys) -> PPi + AMP + L-Cysteinyl-tRNA(Cys) | cytosol | 6.1.1.16 | smc02551 | -
rxn06438: L-Glycyl-tRNA(Gly) synthetase | Glycine + H+ + ATP + tRNA(Gly) -> PPi + AMP + Glycyl-tRNA(Gly) | cytosol | 6.1.1.14 | smc00851 and smc00855 | -
rxn06440: L-Isoleucyl:tRNA(Ile) synthetase | H+ + ATP + L-Isoleucine + tRNA(Ile) -> PPi + AMP + L-Isoleucyl-tRNA(Ile) | cytosol | 6.1.1.5 | smc00908 | -
rxn06441: L-Leucyl-tRNA(Leu) synthetase | H+ + ATP + L-Leucine + tRNA(Leu) -> PPi + AMP + L-Leucyl-tRNA | cytosol | 6.1.1.4 | smc02804 | -
rxn06442: L-Lysyl-tRNA(Lys) synthetase | H+ + ATP + L-Lysine + tRNA(Lys) -> PPi + AMP + L-Lysyl-tRNA | cytosol | 6.1.1.6 | smc03173 | -
rxn06443: L-Methionyl-tRNA(Met) synthetase | H+ + ATP + L-Methionine + tRNA(Met) -> PPi + AMP + L-Methionyl-tRNA | cytosol | 6.1.1.10 | smc01192 | -
rxn06444: L-Phenylalanyl-tRNA(Phe) synthetase | H+ + ATP + L-Phenylalanine + tRNA(Phe) -> PPi + AMP + L-Phenylalanyl-tRNA(Phe) | cytosol | 6.1.1.20 | smc00365 and smc00366 | -
rxn06445: L-Prolyl-tRNA(Pro) synthetase | H+ + ATP + L-Proline + tRNA(Pro) -> PPi + AMP + L-Prolyl-tRNA(Pro) | cytosol | 6.1.1.15 | smc01934 | -
rxn06446: L-Seryl-tRNA(Ser) synthetase | H+ + ATP + L-Serine + tRNA(Ser) -> PPi + AMP + L-Seryl-tRNA(Ser) | cytosol | 6.1.1.11 | smc02064 | -
rxn06447: L-Threonyl-tRNA(Thr) synthetase | L-Threonine + H+ + ATP + tRNA(Thr) -> PPi + AMP + L-Threonyl-tRNA(Thr) | cytosol | 6.1.1.3 | smc01010 | -
rxn06448: L-Tryptophanyl-tRNA(Trp) synthetase | H+ + ATP + L-Tryptophan + tRNA(Trp) -> PPi + AMP + L-Tryptophanyl-tRNA(Trp) | cytosol | 6.1.1.2 | smc01121 | -
rxn06280: L-Tyrosyl-tRNA(Tyr) synthetase | H+ + ATP + L-Tyrosine + tRNA(Tyr) -> PPi + AMP + L-Tyrosyl-tRNA(Tyr) | cytosol | 6.1.1.1 | smc00526 | -
rxn06449: L-Valyl-tRNA(Val) synthetase | H+ + ATP + L-Valine + tRNA(Val) -> PPi + AMP + L-Valyl-tRNA(Val) | cytosol | 6.1.1.9 | smc02080 | -
rxn06439: L-Histidyl-tRNA(His) synthetase | H+ + ATP + L-Histidine + tRNA(His) -> PPi + AMP + L-Histidyl-tRNA(His) | cytosol | 6.1.1.21 | smc00919 | -

Genes: smc00475, smc02073, smc01350, smc01352, smc01353, smc01756, smc02551, smc00851, smc00855, smc00908, smc02804, smc03173, smc01192, smc00365, smc00366, smc01934, smc02064, smc01010, smc01121, smc00526, smc02080, smc00919